One subsystem of Path2Models BMID000000142242, a genome-scale metabolic model of Streptococcus pneumoniae serotype 1 (strain INV104): 4 reactions and 4 genes.
The model assigns no subsystems; reactions are grouped by the KEGG pathway of their KEGG reaction, so a group may be only a fragment of its pathway. Arrows are two-way because the pipeline did not curate directions.

- CoA + acetyl phosphate(2-) <=> acetyl-CoA(4-) + phosphate in the intracellular. acetyl-CoA:phosphate acetyltransferase (EC 2.3.1.8), encoded by INV104_09520.
- acetyl phosphate(2-) + ADP <=> acetate + ATP in the intracellular. ATP:acetate phosphotransferase (EC 2.7.2.1, 2.7.2.15), encoded by INV104_17610.
- H2O + NAD(+) + L-glutamate <=> H(+) + NADH(2-) + NH4(+) + 2-oxoglutarate in the intracellular. L-glutamate:NAD+ oxidoreductase (deaminating) (EC 1.4.1.2, 1.4.1.3, 1.4.1.4), encoded by INV104_11240.
- H2O + L-alanine zwitterion + NAD(+) <=> H(+) + NADH(2-) + NH4(+) + pyruvate in the intracellular. L-Alanine:NAD+ oxidoreductase (deaminating) (EC 1.4.1.1), encoded by INV104_17170.

Subsystem: Taurine and hypotaurine metabolism